Gordonibacter_pamelaeae_7_10_1_bT_DSM_19378 (opencobra/cobratoolbox): Lysine metabolism
Organism: Gordonibacter pamelaeae
7 reactions and 5 genes.

1. L,L-diaminopimelate aminotransferase
   LL-2,6-Diaminoheptanedioate + 2-Oxoglutarate <-> H+ + H2O + 2,3,4,5-Tetrahydrodipicolinate + L-glutamate(1-)  (cytosol)

2. 6-Amino-2-oxohexanoate cyclation
   6-amino-2-oxohexanoic acid <-> H2O + 1-piperideine-2-carboxylate  (cytosol)

3. diaminopimelate epimerase, EC 5.1.1.7
   LL-2,6-Diaminoheptanedioate <-> meso-2,6-Diaminoheptanedioate  (cytosol)

4. diaminopimelate decarboxylase, EC 4.1.1.20
   H+ + meso-2,6-Diaminoheptanedioate -> CO2 + L-lysinium(1+)  (cytosol)
   Genes: 657308.3.peg.699

5. dihydrodipicolinate synthase
   pyruvate + L-Aspartate 4-semialdehyde -> H+ + 2 H2O + 2,3-Dihydrodipicolinate  (cytosol)
   Genes: 657308.3.peg.1690 or 657308.3.peg.3034

6. dihydrodipicolinate reductase (NADPH), EC 1.3.1.26
   H+ + NADPH + 2,3-Dihydrodipicolinate -> NADP+ + 2,3,4,5-Tetrahydrodipicolinate  (cytosol)
   Genes: 657308.3.peg.3033 or 657308.3.peg.597

7. L-2-Amino-6-oxopimelate conversion to 2,3,4,5-Tetrahydrodipicolinate (spontaneous)
   L-2-Amino-6-oxopimelate -> H+ + H2O + 2,3,4,5-Tetrahydrodipicolinate  (cytosol)

Genes: 657308.3.peg.699, 657308.3.peg.3033, 657308.3.peg.597, 657308.3.peg.1690, 657308.3.peg.3034